One subsystem of iMM904TKs (JBEI/jqmm), a genome-scale metabolic model of Saccharomyces cerevisiae S288C: 7 reactions and 16 genes.

1. Dolichol kinase, EC 2.7.1.108
   CTP + Dolichol → CDP + Dolichol phosphate + H+  (cytoplasm)
   Genes: SEC59 [YMR013C]

2. Dolichyl-phosphate D-mannosyltransferase
   Dolichol phosphate [cytoplasm] + GDP-D-mannose [cytoplasm] → GDP [cytoplasm] + Dolichyl phosphate D-mannose [endoplasmic_reticulum]
   Genes: DPM1 [YPR183W]

3. Dolichyl-phosphate-mannose--protein mannosyltransferase, endoplasmic reticular
   Dolichyl phosphate D-mannose → Dolichol phosphate + H+ + Mannan  (endoplasmic_reticulum)
   Genes: (PMT1 [YDL095W] and PMT2 [YAL023C]) or PMT3 [YOR321W] or PMT4 [YJR143C] or PMT5 [YDL093W] or PMT6 [YGR199W]

4. Glycolipid 1,3-alpha-D-mannosyltransferase, Golgi apparatus, EC 2.4.1.132
   GDP-D-mannose + beta-D-Mannosyldiacetylchitobiosyldiphosphodolichol → GDP + H+ + alpha-D-mannosyl-beta-D-mannosyl-diacylchitobiosyldiphosphodolichol  (Golgi)

5. Glycolipid 1,6-alpha-D-mannosyltransferase, Golgi apparatus
   GDP-D-mannose + alpha-D-mannosyl-beta-D-mannosyl-diacylchitobiosyldiphosphodolichol → GDP + H+ + (alpha-D-mannosyl)2-beta-D-mannosyl-diacetylchitobiosyldiphosphodolichol  (Golgi)

6. Glycolipid 1,2-alpha-D-mannosyltransferase, Golgi apparatus, EC 2.4.1.131
   GDP-D-mannose + (alpha-D-mannosyl)2-beta-D-mannosyl-diacetylchitobiosyldiphosphodolichol → GDP + H+ + (alpha-D-mannosyl)3-beta-D-mannosyl-diacetylchitodiphosphodolichol  (Golgi)
   Genes: KRE2 [YDR483W] or KTR1 [YOR099W] or KTR2 [YKR061W] or KTR3 [YBR205W] or KTR4 [YBR199W] or KTR5 [YNL029C] or KTR6 [YPL053C] or YUR1 [YJL139C]

7. Glycolipid 1,2-alpha-D-mannosyltransferase, Golgi apparatus, EC 2.4.1.131
   GDP-D-mannose + (alpha-D-mannosyl)3-beta-D-mannosyl-diacetylchitodiphosphodolichol → GDP + H+ + (alpha-D-Mannosyl)4-beta-D-mannosyl-diacetylchitobiosyldiphosphodolichol  (Golgi)
   Genes: KRE2 [YDR483W] or KTR1 [YOR099W] or KTR2 [YKR061W] or KTR3 [YBR205W] or KTR4 [YBR199W] or KTR5 [YNL029C] or KTR6 [YPL053C] or YUR1 [YJL139C]

Genes: SEC59, PMT1, PMT2, PMT3, PMT4, PMT5, PMT6, DPM1, KRE2, KTR1, KTR2, KTR3, KTR4, KTR5, KTR6, YUR1

Subsystem: Glycoprotein Metabolism